Citric Acid Cycle in Xanthomonas massiliensis SN8
Subsystem of EMBL GEMs Xanthomonas massiliensis SN8, a genome-scale metabolic model of Xanthomonas massiliensis SN8. It holds 10 reactions and 14 genes.
The model file names no subsystems; reactions are grouped by the subsystem or pathway that their identifiers have in BiGG, VMH, KEGG or MetaCyc, so a group may be only a fragment of its pathway.

- CoA + S Succinyldihydrolipoamide => Succinyl-CoA + Dihydrolipoamide in the cytosol. Oxoglutarate dehydrogenase (dihydrolipoamide S-succinyltransferase) (EC 2.3.1.61), encoded by WP_066096399.1.
- ATP + CoA + Succinate <=> ADP + Phosphate + Succinyl-CoA in the cytosol. Succinyl-CoA synthetase (ADP-forming) (EC 6.2.1.5), encoded by WP_066097826.1 and WP_066097828.1.
- Fumarate + H2O <=> L-Malate in the cytosol. Fumarase (EC 4.2.1.2), encoded by WP_066096390.1 or WP_066096511.1.
- L-Malate + NAD+ <=> H+ + NADH + Oxaloacetate in the cytosol. Malate dehydrogenase (EC 1.1.1.37), encoded by WP_066097599.1 or WP_066098649.1.
- Acetyl-CoA + H2O + Oxaloacetate => Citrate + CoA + H+ in the cytosol. Citrate synthase (EC 2.3.3.3), encoded by WP_066094236.1.
- Citrate <=> Isocitrate in the cytosol. Aconitase (EC 4.2.1.3), encoded by WP_066095526.1 or WP_066095535.1.
- Cis-Aconitate + H2O <=> Isocitrate in the cytosol. Aconitase (half-reaction B, Isocitrate hydro-lyase) (EC 4.2.1.3), encoded by WP_066095526.1 or WP_066095535.1.
- Isocitrate + NADP+ <=> 2-Oxoglutarate + CO2 + NADPH in the cytosol. Isocitrate dehydrogenase (NADP) (EC 1.1.1.42), encoded by WP_066092350.1.
- 2-Oxoglutarate + CoA + NAD+ => CO2 + NADH + Succinyl-CoA in the cytosol. 2-Oxogluterate dehydrogenase (EC 2.3.1.61), encoded by (WP_066093472.1 and WP_066096396.1 and WP_066096399.1) or (WP_066096396.1 and WP_066096399.1 and WP_066096402.1).
- Citrate <=> Cis-Aconitate + H2O in the cytosol. Aconitase (half-reaction A, Citrate hydro-lyase) (EC 4.2.1.3), encoded by WP_066095526.1 or WP_066095535.1.

Genes: WP_066095526.1, WP_066095535.1, WP_066096399.1, WP_066093472.1, WP_066096396.1, WP_066096402.1, WP_066094236.1, WP_066096390.1, WP_066096511.1, WP_066092350.1, WP_066097599.1, WP_066098649.1, WP_066097826.1, WP_066097828.1